Bile acid metabolism in Streptococcus dysgalactiae subsp equisimilis ATCC 12394
Subsystem of AGORA2 Streptococcus dysgalactiae subsp equisimilis ATCC 12394, a genome-scale metabolic model of Streptococcus dysgalactiae subsp equisimilis ATCC 12394, version 2.01. It holds 3 reactions and 2 genes.

- 7alpha,12alpha-Dihydroxy-3-oxochol-4-enoate ⇌ H2O + 12alpha-Hydroxy-3-oxochola-4,6-dienoate in the cytosol. 7alpha,12alpha-dihydroxy-3-oxochol-4-enoate hydro-lyase, encoded by eno.
- Glycodeoxycholic Acid + H2O → deoxycholic acid + Glycine + H+ in the extracellular space. Glycodeoxycholate hydrolysis by bile salt hydrolase (EC 3.5.1.24), encoded by WP_003055427.1.
- H2O + Taurodeoxycholic acid → deoxycholic acid + Taurine in the extracellular space. Taurodeoxycholate hydrolysis by bile salt hydrolase (EC 3.5.1.24), encoded by WP_003055427.1.

Genes: eno, WP_003055427.1